Pseudomonas_E_sp_S8_bc07_testmultiplegenomes (TheMEMOLab/SalmonMicrobialGenomeAtlas_SMGA): Vitamin B6 metabolism
Organism: an organism or community that the file does not name
11 reactions and 8 genes.
The model file names no subsystems; reactions are grouped by the subsystem or pathway that their identifiers have in BiGG, VMH, KEGG or MetaCyc, so a group may be only a fragment of its pathway.

1. ATP pyridoxal 5 phosphotransferase (R_rxn00124), EC 2.7.1.35
   ATP + Pyridoxal → H+ + ADP + Pyridoxal 5'-phosphate  (cytosol)
   Genes: Pseudomonas_E_sp._S8_bc07__testmultiplegenomes.RAST.CDS.4597

2. D erythrose 4 phosphate NAD plus oxidoreductase (R_rxn01331), EC 1.2.1.72
   H2O + NAD+ + D-Erythrose 4-phosphate → 2 H+ + NADH + 4-Phospho-D-erythronate  (cytosol)
   Genes: Pseudomonas_E_sp._S8_bc07__testmultiplegenomes.RAST.CDS.5011

3. 4 phospho D erythronate NAD plus 2 oxidoreductase (R_rxn02939), EC 1.1.1.290
   NAD+ + 4-Phospho-D-erythronate ⇌ H+ + NADH + 2-Oxo-3-hydroxy-4-phosphobutanoate  (cytosol)
   Genes: Pseudomonas_E_sp._S8_bc07__testmultiplegenomes.RAST.CDS.6809

4. O Phospho 4 hydroxy L threonine 2 oxoglutarate aminotransferase (R_rxn03445), EC 2.6.1.52
   2-Oxoglutarate + O-Phospho-4-hydroxy-L-threonine ⇌ L-Glutamate + 2-Oxo-3-hydroxy-4-phosphobutanoate  (cytosol)
   Genes: Pseudomonas_E_sp._S8_bc07__testmultiplegenomes.RAST.CDS.6574

5. ATP pyridoxine 5 phosphotransferase (R_rxn01396), EC 2.7.1.-, 2.7.1.35
   ATP + Pyridoxine → H+ + ADP + Pyridoxine 5'-phosphate  (cytosol)
   Genes: Pseudomonas_E_sp._S8_bc07__testmultiplegenomes.RAST.CDS.4597

6. Pyridoxine 5 phosphate oxygen oxidoreductase (R_rxn00209), EC 1.4.3.5
   O2 + Pyridoxine 5'-phosphate → Hydrogen peroxide + Pyridoxal 5'-phosphate  (cytosol)
   Genes: Pseudomonas_E_sp._S8_bc07__testmultiplegenomes.RAST.CDS.3075

7. ATP pyridoxal 5 phosphotransferase (R_rxn01807), EC 2.7.1.35
   ATP + Pyridoxamine → H+ + ADP + Pyridoxamine 5'-phosphate  (cytosol)
   Genes: Pseudomonas_E_sp._S8_bc07__testmultiplegenomes.RAST.CDS.4597

8. Pyridoxamine 5 phosphate oxygen oxidoreductase deaminating (R_rxn00208), EC 1.4.3.5
   H2O + O2 + Pyridoxamine 5'-phosphate → Ammonium + Hydrogen peroxide + Pyridoxal 5'-phosphate  (cytosol)
   Genes: Pseudomonas_E_sp._S8_bc07__testmultiplegenomes.RAST.CDS.3075

9. O Phospho 4 hydroxy L threonine phospho lyase adding water (R_rxn03446), EC 4.2.3.1
   H2O + O-Phospho-4-hydroxy-L-threonine → Phosphate + 4-Hydroxy-L-threonine  (cytosol)
   Genes: Pseudomonas_E_sp._S8_bc07__testmultiplegenomes.RAST.CDS.3298

10. NAD dependent threonine 4 phosphate dehydrogenase (R_rxn03951), EC 1.1.1.262
   NAD+ + O-Phospho-4-hydroxy-L-threonine ⇌ H+ + NADH + amopbut_L  (cytosol)
   Genes: Pseudomonas_E_sp._S8_bc07__testmultiplegenomes.RAST.CDS.5172

11. pyridoxine 5 phosphate synthase (R_rxn04070), EC 2.6.99.2
   1-deoxy-D-xylulose 5-phosphate + 3a2opp → 2 H2O + H+ + Phosphate + Pyridoxine 5'-phosphate  (cytosol)
   Genes: Pseudomonas_E_sp._S8_bc07__testmultiplegenomes.RAST.CDS.3334

Genes: Pseudomonas_E_sp._S8_bc07__testmultiplegenomes.RAST.CDS.4597, Pseudomonas_E_sp._S8_bc07__testmultiplegenomes.RAST.CDS.3075, Pseudomonas_E_sp._S8_bc07__testmultiplegenomes.RAST.CDS.5011, Pseudomonas_E_sp._S8_bc07__testmultiplegenomes.RAST.CDS.6809, Pseudomonas_E_sp._S8_bc07__testmultiplegenomes.RAST.CDS.6574, Pseudomonas_E_sp._S8_bc07__testmultiplegenomes.RAST.CDS.3298, Pseudomonas_E_sp._S8_bc07__testmultiplegenomes.RAST.CDS.5172, Pseudomonas_E_sp._S8_bc07__testmultiplegenomes.RAST.CDS.3334